Beta-alanine metabolism in Streptococcus parasanguinis ATCC 15912
Subsystem of AGORA2 Streptococcus parasanguinis ATCC 15912, a genome-scale metabolic model of Streptococcus parasanguinis ATCC 15912, version 2.01. It holds 5 reactions and 5 genes.

1. 2,2-iminodipropanoate:NAD+ oxidoreductase (L-alanine-forming)
   Alanopine + Water + Nicotinamide adenine dinucleotide <-> L-alanine + proton + Nicotinamide adenine dinucleotide - reduced + Pyruvate  (cytosol)
   Genes: metF [WP_013904118.1]

2. N-(D-1-carboxyethyl)-beta-alanine:NAD+ oxidoreductase(beta-alanine-forming)
   beta-Alanopine + Water + Nicotinamide adenine dinucleotide <-> beta-alanine + proton + Nicotinamide adenine dinucleotide - reduced + Pyruvate  (cytosol)
   Genes: HMPREF0833_RS02935 [WP_013903637.1] or HMPREF0833_RS02935

3. beta-Alanyl-N(pai)-methyl-L-histidine hydrolase
   Anserine + Water <-> 3-Methylhistidine + beta-alanine  (cytosol)
   Genes: HMPREF0833_RS04490

4. N-Acetyl-beta-alanine amidohydrolase
   Water + N-Acetyl-beta-alanine <-> Acetate + beta-alanine  (cytosol)
   Genes: nagA [WP_041818523.1] or nagA [HMPREF0833_RS09930]

5. Aminobutyraldehyde Dehydrogenase, EC 1.2.1.-, 1.2.1.19, 1.2.1.3
   4-Aminobutanal + Water + Nicotinamide adenine dinucleotide -> 4-Aminobutanoate + 2 proton + Nicotinamide adenine dinucleotide - reduced  (cytosol)
   Genes: HMPREF0833_RS02680 [WP_041818205.1] or HMPREF0833_RS02680